Glycine, serine and threonine metabolism in Pongo abelii
Subsystem of Path2Models BMID000000140269, a genome-scale metabolic model of Pongo abelii. It holds 39 reactions and 41 genes.
The model assigns no subsystems; reactions are grouped by the KEGG pathway of their KEGG reaction, so a group may be only a fragment of its pathway. Arrows are two-way because the pipeline did not curate directions.

- H(+) + S-adenosyl-L-homocysteine + creatine zwitterion <-> S-adenosyl-L-methionine + guanidinoacetic acid zwitterion in the intracellular. S-Adenosyl-L-methionine:guanidinoacetate N-methyltransferase (EC 2.1.1.2), encoded by GAMT.
- H(+) + S-adenosyl-L-homocysteine + sarcosine <-> S-adenosyl-L-methionine + glycine in the intracellular. S-Adenosyl-L-methionine:glycine N-methyltransferase (EC 2.1.1.156, 2.1.1.162, 2.1.1.20), encoded by GNMT.
- L-serine + glyoxylate <-> glycine + 3-hydroxypyruvate in the intracellular. L-Serine:glyoxylate aminotransferase (EC 2.6.1.45), encoded by AGXT.
- glycine + acetaldehyde <-> L-allothreonine zwitterion in the intracellular. L-Allothreonine acetaldehyde-lyase (EC 4.1.2.48, 4.1.2.49, 4.1.2.5), encoded by LOC100449110.
- L-ornithinium(1+) + guanidinoacetic acid zwitterion <-> glycine + L-argininium(1+) in the intracellular. L-Arginine:glycine amidinotransferase (EC 2.1.4.1), encoded by GATM.
- H2O + sarcosine + dioxygen <-> hydrogen peroxide + glycine + formaldehyde in the intracellular. sarcosine:oxygen oxidoreductase (demethylating) (EC 1.5.3.1), encoded by PIPOX or SARDH.
- H2O + Electron-transferring flavoprotein + N,N-dimethylglycine zwitterion <-> a reduced electron-transfer flavoprotein + sarcosine + formaldehyde in the intracellular. N,N-dimethylglycine:electron-transfer flavoprotein oxidoreductase (demethylating) (EC 1.5.8.4), encoded by DMGDH.
- H2O + Electron-transferring flavoprotein + sarcosine <-> a reduced electron-transfer flavoprotein + glycine + formaldehyde in the intracellular. sarcosine:electron-transfer flavoprotein oxidoreductase (demethylating) (EC 1.5.8.3), encoded by SARDH or PIPOX.
- (6R)-5,10-methylenetetrahydrofolate + H2O + glycine <-> L-serine + (6S)-5,6,7,8-tetrahydrofolate in the intracellular. 5,10-Methylenetetrahydrofolate:glycine hydroxymethyltransferase (EC 2.1.2.1), encoded by SHMT1 or SHMT2 or AMT.
- L-serine <-> D-serine zwitterion in the intracellular. serine racemase (EC 5.1.1.10, 5.1.1.18), encoded by SRR.
- pyruvate + L-serine <-> L-alanine zwitterion + 3-hydroxypyruvate in the intracellular. L-Serine:pyruvate aminotransferase (EC 2.6.1.51), encoded by AGXT.
- H(+) + NADH(2-) + 3-hydroxypyruvate <-> D-glycerate + NAD(+) in the intracellular. D-Glycerate:NAD+ 2-oxidoreductase (EC 1.1.1.26, 1.1.1.29, 1.1.1.79, 1.1.1.81), encoded by GRHPR.
- H(+) + 3-phospho-D-glycerate + ADP <-> D-glycerate + ATP in the intracellular. ATP:(R)-glycerate 3-phosphotransferase (EC 2.7.1.31), encoded by GLYCTK.
- H(+) + 3-hydroxypyruvate + NADPH <-> D-glycerate + NADP(+) in the intracellular. D-Glycerate:NADP+ 2-oxidoreductase (EC 1.1.1.79, 1.1.1.81, 1.1.1.92), encoded by GRHPR.
- H2O + betaine aldehyde + NADP(+) <-> 2 H(+) + betaine + NADPH in the intracellular. p-Cumic alcohol:NADP+ oxidoreductase (EC 1.2.1.8), encoded by ALDH7A1.
- H2O + betaine aldehyde + NAD(+) <-> 2 H(+) + NADH(2-) + betaine in the intracellular. p-cumic alcohol:NAD+ oxidoreductase (EC 1.2.1.3, 1.2.1.8), encoded by ALDH7A1.
- homocysteine zwitterion + betaine <-> N,N-dimethylglycine zwitterion + L-methionine zwitterion in the intracellular. Trimethylaminoacetate:L-homosysteine S-methyltransferase (EC 2.1.1.5), encoded by BHMT or MTR.
- H(+) + NADH(2-) + 3-phospho-hydroxypyruvate <-> 3-phospho-D-glycerate + NAD(+) in the intracellular. 3-Phospho-D-glycerate:NAD+ 2-oxidoreductase (EC 1.1.1.95), encoded by PHGDH.
- 3-phospho-D-glycerate <-> 2-phospho-D-glycerate in the intracellular. 2-Phospho-D-glycerate 2,3-phosphomutase (EC 5.4.2.1, 5.4.2.4), encoded by PGAM1 or LOC100435315 or BPGM or PGAM2.
- 2 H(+) + NADH(2-) + L-2-amino-3-oxobutanoate <-> L-threonine zwitterion + NAD(+) in the intracellular. L-threonine:NAD+ oxidoreductase (EC 1.1.1.103), encoded by LOC100445336.
- H(+) + NADH(2-) + lipoylprotein <-> dihydrolipoylprotein + NAD(+) in the intracellular. dihydrolipoylprotein:NAD+ oxidoreductase (EC 1.8.1.4), encoded by DLD.
- NH4(+) + dihydrolipoylprotein + (6R)-5,10-methylenetetrahydrofolate <-> (6S)-5,6,7,8-tetrahydrofolate + S(8)-aminomethyldihydrolipoylprotein in the intracellular. S-aminomethyldihydrolipoylprotein:(6S)-tetrahydrofolate aminomethyltransferase (ammonia-forming) (EC 2.1.2.10), encoded by AMT or SHMT1 or SHMT2.
- CO(2) + S(8)-aminomethyldihydrolipoylprotein <-> glycine + lipoylprotein in the intracellular. glycine:lipoylprotein oxidoreductase (decarboxylating and acceptor-aminomethylating) (EC 1.4.4.2), encoded by GLDC.
- glycine + acetaldehyde <-> L-threonine zwitterion in the intracellular. L-threonine acetaldehyde-lyase (glycine-forming) (EC 4.1.2.48, 4.1.2.5), encoded by LOC100449110.
- H2O + glycine + dioxygen <-> NH4(+) + hydrogen peroxide + glyoxylate in the intracellular. glycine:oxygen oxidoreductase (deaminating) (EC 1.4.3.19, 1.4.3.3), encoded by DAO or AGXT2 or AGXT.
- 2-oxoglutarate + glycine <-> glyoxylate + L-glutamate in the intracellular. Glycine:2-oxoglutarate aminotransferase (EC 2.6.1.4, 2.6.1.44), encoded by AGXT2 or AGXT or DAO.
- 2-oxoglutarate + O-phospho-L-serine <-> 3-phospho-hydroxypyruvate + L-glutamate in the intracellular. 3-Phosphoserine:2-oxoglutarate aminotransferase (EC 2.6.1.52), encoded by PSAT1.
- H2O + 2 ferricytochrome c + glycine <-> 2 H(+) + NH4(+) + 2 ferrocytochrome c + glyoxylate in the intracellular. Glycine:ferricytochrome-c oxidoreductase (deaminating) (EC 1.4.2.1), encoded by AGXT2 or DAO or AGXT.
- H2O + L-cystathionine dizwitterion <-> NH4(+) + 2-oxobutanoate + L-cysteine zwitterion in the intracellular. L-cystathionine cysteine-lyase (deaminating; 2-oxobutanoate-forming) (EC 4.4.1.1), encoded by CTH.
- H2O + L-cysteine zwitterion <-> H(+) + L-serine + hydrogen sulfide in the intracellular. L-serine hydro-lyase (adding hydrogen sulfide, L-cysteine-forming) (EC 4.2.1.22, 4.4.1.1), encoded by CBS.
- H2O + L-cystathionine dizwitterion <-> homocysteine zwitterion + L-serine in the intracellular. L-serine hydro-lyase (adding homocysteine; L-cystathionine-forming) (EC 4.2.1.22), encoded by CBS.
- H2O + O-phospho-L-serine <-> L-serine + phosphate in the intracellular. O-phospho-L-serine phosphohydrolase (EC 3.1.3.2, 3.1.3.26, 3.1.3.3, 3.1.3.8), encoded by PSPH.
- NH4(+) + pyruvate <-> L-serine in the intracellular. L-serine ammonia-lyase (EC 4.2.1.13, 4.3.1.15, 4.3.1.17, 4.3.1.19), encoded by SDS.
- NH4(+) + hydrogen peroxide + methylglyoxal <-> ammonioacetone + H2O + dioxygen in the intracellular. aminoacetone:oxygen oxidoreductase(deaminating) (EC 1.4.3.21, 1.4.3.4), encoded by MAOB or MAOA or AOC3 or LOC100445915 or AOC2.
- H(+) + CoA + L-2-amino-3-oxobutanoate <-> acetyl-CoA(4-) + glycine in the intracellular. Acetyl-CoA:glycine C-acetyltransferase (EC 2.3.1.29, 2.3.1.37), encoded by GCAT.
- H(+) + glycine + succinyl-CoA(5-) <-> CoA + CO(2) + 5-aminolevulinate in the intracellular. succinyl-CoA:glycine C-succinyltransferase (decarboxylating) (EC 2.3.1.37), encoded by ALAS1 or ALAS2.
- H(+) + NADH(2-) + betaine aldehyde <-> NAD(+) + choline in the intracellular. R08557 (EC 1.1.1.-, 1.1.1.1, 1.1.99.1), encoded by CHDH.
- choline + an oxidized electron acceptor <-> AH2 + betaine aldehyde in the intracellular. choline:acceptor 1-oxidoreductase (EC 1.1.99.1), encoded by CHDH.
- H(+) + betaine aldehyde + NADPH <-> NADP(+) + choline in the intracellular. R08558 (EC 1.1.1.-, 1.1.1.1), encoded by CHDH.